Fatty acid biosynthesis in Clostridium sp. SY8519
Subsystem of 1042156.0 (lanl/friendlyNets), a genome-scale metabolic model of Clostridium sp. SY8519. It holds 24 reactions and 10 genes.
The model file names no subsystems; reactions are grouped by the subsystem or pathway that their identifiers have in BiGG, VMH, KEGG or MetaCyc, so a group may be only a fragment of its pathway.

reaction | equation | compartment | EC | gene rule | PMID
(3R)-3-Hydroxybutanoyl-[acyl-carrier-protein] hydro-lyase | (R)-3-Hydroxyoctanoyl-[acyl-carrier protein] <-> (2E)-Octenoyl-[acp] + H2O | cytosol | 2.3.1.85, 2.3.1.86, 4.2.1.58 | BAK46320.1 | -
(3R)-3-Hydroxybutanoyl-[acyl-carrier-protein] hydro-lyase | (R)-3-Hydroxybutanoyl-[acyl-carrier protein] <-> But-2-enoyl-[acyl-carrier protein] + H2O | cytosol | 4.2.1.58 | BAK46320.1 | -
(3R)-3-Hydroxypalmitoyl-[acyl-carrier-protein] hydro-lyase | HMA <-> (2E)-Tetradecenoyl-[acp] + H2O | cytosol | 2.3.1.85, 2.3.1.86, 4.2.1.59 | BAK46320.1 | -
(3R)-3-Hydroxypalmitoyl-[acyl-carrier-protein]:NADP+ oxidoreductase | R-3-hydroxypalmitoyl-acyl-carrierprotein- + NADP <-> 3-oxohexadecanoyl-acp + NADPH | cytosol | 1.1.1.100, 2.3.1.85, 2.3.1.86 | BAK46322.1 or BAK47673.1 | -
(3R)-3-Hydroxydodecanoyl-[acyl-carrier-protein]:NADP+ oxidoreductase | D-3-Hydroxydodecanoyl-[acp] + NADP <-> NADPH + 3-oxododecanoyl-acp | cytosol | 1.1.1.100, 2.3.1.85, 2.3.1.86 | BAK46322.1 or BAK47673.1 | -
(3R)-3-Hydroxydecanoyl-[acyl-carrier-protein]:NADP+ oxidoreductase | (R)-3-Hydroxydecanoyl-[acyl-carrier protein] + NADP <-> 3-oxodecanoyl-acp + NADPH + H+ | cytosol | 1.1.1.100, 2.3.1.85, 2.3.1.86 | BAK46322.1 or BAK47673.1 | -
(3R)-3-Hydroxyhexanoyl-[acyl-carrier-protein]:NADP+ oxidoreductase | D-3-Hydroxyhexanoyl-[acp] + NADP <-> NADPH + 3-Oxohexanoyl-[acp] | cytosol | 1.1.1.100, 2.3.1.85, 2.3.1.86 | BAK46322.1 or BAK47673.1 | -
(3R)-3-Hydroxybutanoyl-[acyl-carrier-protein] hydro-lyase | D-3-Hydroxyhexanoyl-[acp] <-> (2E)-Hexenoyl-[acp] + H2O | cytosol | 2.3.1.85, 2.3.1.86, 4.2.1.58 | BAK46320.1 | -
(3R)-3-Hydroxybutanoyl-[acyl-carrier protein]:NADP+ oxidoreductase | NADP + (R)-3-Hydroxybutanoyl-[acyl-carrier protein] <-> NADPH + Acetoacetyl-ACP | cytosol | 1.1.1.100, 2.3.1.85, 2.3.1.86 | BAK46322.1 or BAK47673.1 | -
Palmitate:CoA ligase (AMP-forming) | ATP + CoA + Palmitate -> Palmitoyl-CoA + PPi + AMP + H+ | cytosol | 6.2.1.3 | BAK46594.1 | -
(3R)-3-Hydroxytetradecanoyl-[acyl-carrier-protein]:NADP+ oxidoreductase | NADP + HMA <-> NADPH + 3-oxotetradecanoyl-acp | cytosol | 1.1.1.100, 2.3.1.85, 2.3.1.86 | BAK46322.1 or BAK47673.1 | -
(3R)-3-Hydroxybutanoyl-[acyl-carrier-protein] hydro-lyase | D-3-Hydroxydodecanoyl-[acp] <-> (2E)-Dodecenoyl-[acp] + H2O | cytosol | 2.3.1.85, 2.3.1.86, 4.2.1.58 | BAK46320.1 | -
Acetyl-CoA:carbon-dioxide ligase (ADP-forming) | ATP + Acetyl-CoA + H2CO3 -> ADP + Phosphate + H+ + Malonyl-CoA | cytosol | 6.4.1.2 | BAK46327.1 or BAK46326.1 | -
Malonyl-CoA:[acyl-carrier-protein] S-malonyltransferase | H+ + Malonyl-CoA + ACP <-> CoA + Malonyl-acyl-carrierprotein- | cytosol | 2.3.1.39, 2.3.1.85, 2.3.1.86 | BAK46323.1 or BAK46330.1 | -
butyryl-[acyl-carrier protein]:malonyl-[acyl-carrier-protein] C-acyltransferase (decarboxylating) | Butyryl-ACP + Malonyl-acyl-carrierprotein- -> 3-Oxohexanoyl-[acp] + CO2 + ACP | cytosol | 2.3.1.179, 2.3.1.180, 2.3.1.41 | BAK46321.1 | -
acetyl-CoA:[acyl-carrier-protein] S-acetyltransferase | Acetyl-CoA + ACP <-> CoA + Acetyl-ACP | cytosol | 2.3.1.179, 2.3.1.180, 2.3.1.38 | BAK46330.1 | -
Acyl-[acyl-carrier-protein]:malonyl-[acyl-carrier-protein] C-acyltransferase (decarboxylating) | Acetyl-ACP + Malonyl-acyl-carrierprotein- -> CO2 + Acetoacetyl-ACP + ACP | cytosol | 2.3.1.179, 2.3.1.180, 2.3.1.41 | BAK46321.1 | -
hexanoyl-[acyl-carrier protein]:malonyl-[acyl-carrier-protein] C-acyltransferase (decarboxylating) | Hexanoyl-ACP + H+ + Malonyl-acyl-carrierprotein- -> 3-oxooctanoyl-acp + CO2 + ACP | cytosol | 2.3.1.179, 2.3.1.180, 2.3.1.41 | BAK46321.1 | -
(3R)-3-Hydroxyoctanoyl-[acyl-carrier-protein]:NADP+ oxidoreductase | NADP + (R)-3-Hydroxyoctanoyl-[acyl-carrier protein] <-> NADPH + H+ + 3-oxooctanoyl-acp | cytosol | 1.1.1.100, 2.3.1.85, 2.3.1.86 | BAK46322.1 or BAK47673.1 | -
FabH | Acetyl-CoA + Malonyl-acyl-carrierprotein- -> Acetoacetyl-ACP + CoA + CO2 | cytosol | 2.3.1.180 | BAK46325.1 | -
Decanoyl-[acyl-carrier protein]:malonyl-[acyl-carrier-protein] C-acyltransferase (decarboxylating) | Decanoyl-ACP + Malonyl-acyl-carrierprotein- -> 3-oxododecanoyl-acp + CO2 + ACP | cytosol | 2.3.1.179, 2.3.1.180, 2.3.1.41 | BAK46321.1 | -
dodecanoyl-[acyl-carrier-protein]:malonyl-[acyl-carrier-protein] C-acyltransferase (decarboxylating) | Dodecanoyl-ACP + Malonyl-acyl-carrierprotein- -> 3-oxotetradecanoyl-acp + CO2 + ACP | cytosol | 2.3.1.179, 2.3.1.180, 2.3.1.41 | BAK46321.1 | -
Tetradecanoyl-[acyl-carrier protein]:malonyl-[acyl-carrier-protein] C-acyltransferase (decarboxylating) | Myristoyl-ACP + Malonyl-acyl-carrierprotein- -> CO2 + 3-oxohexadecanoyl-acp + ACP | cytosol | 2.3.1.179, 2.3.1.180, 2.3.1.41 | BAK46321.1 | -
Octanoyl-[acyl-carrier protein]:malonyl-[acyl-carrier-protein] C-acyltransferase (decarboxylating) | Octanoyl-ACP + Malonyl-acyl-carrierprotein- -> CO2 + 3-oxodecanoyl-acp + ACP | cytosol | 2.3.1.179, 2.3.1.180, 2.3.1.41 | BAK46321.1 | -